Cardiolipin Biosynthesis CL(8:0/10:0/a-15:0/16:0) (SMP0226524)

Organism: Homo sapiens
Category: Metabolite Pathway / Metabolic

Description:
Cardiolipin (CL) is an important component of the inner mitochondrial membrane where it constitutes about 20% of the total lipid composition. It is essential for the optimal function of numerous enzymes that are involved in mitochondrial energy metabolism (Wikipedia). Cardiolipin biosynthesis occurs mainly in the mitochondria, but there also exists an alternative synthesis route for CDP-diacylglycerol that takes place in the endoplasmic reticulum. This second route may supplement this pathway. All membrane-localized enzymes are coloured dark green in the image. First, dihydroxyacetone phosphate (or glycerone phosphate) from glycolysis is used by the cytosolic enzyme glycerol-3-phosphate dehydrogenase [NAD(+)] to synthesize sn-glycerol 3-phosphate. Second, the mitochondrial outer membrane enzyme glycerol-3-phosphate acyltransferase esterifies an acyl-group to the sn-1 position of sn-glycerol 3-phosphate to form 1-acyl-sn-glycerol 3-phosphate (lysophosphatidic acid or LPA). Third, the enzyme 1-acyl-sn-glycerol-3-phosphate acyltransferase converts LPA into phosphatidic acid (PA or 1,2-diacyl-sn-glycerol 3-phosphate) by esterifying an acyl-group to the sn-2 position of the glycerol backbone. PA is then transferred to the inner mitochondrial membrane to continue cardiolipin synthesis. Fourth, magnesium-dependent phosphatidate cytidylyltransferase catalyzes the conversion of PA into CDP-diacylglycerol. Fifth, CDP-diacylglycerol--glycerol-3-phosphate 3-phosphatidyltransferase synthesizes phosphatidylglycerophosphate (PGP). Sixth, phosphatidylglycerophosphatase and protein-tyrosine phosphatase dephosphorylates PGP to form phosphatidylglycerol (PG). Last, cardiolipin synthase catalyzes the synthesis of cardiolipin by transferring a phosphatidyl group from a second CDP-diacylglycerol to PG. It requires a divalent metal cation cofactor.

Proteins:
Glycerol-3-phosphate dehydrogenase [NAD(+)], cytoplasmic (GPD1, P21695); 1-Acyl-sn-glycerol-3-phosphate acyltransferase epsilon (AGPAT5, Q9NUQ2); Phosphatidate cytidylyltransferase 2 (CDS2, O95674); CDP-diacylglycerol--glycerol-3-phosphate 3-phosphatidyltransferase, mitochondrial (PGS1, Q32NB8); Phosphatidylglycerophosphatase and protein-tyrosine phosphatase 1 (PTPMT1, Q8WUK0); Cardiolipin synthase (CRLS1, Q9UJA2); Glycerol-3-phosphate acyltransferase

Genes in the diagram:
GPAM

Metabolites:
Coenzyme A; Cytidine monophosphate; Cytidine triphosphate; Decanoyl-CoA; Dihydroxyacetone phosphate; Glycerol 3-phosphate; Hydrogen Ion; LysoPA(8:0/0:0); NAD; NADH; Octanoyl-CoA; PA(8:0/10:0); PG(16:0/16:0); Phosphate; Pyrophosphate; Water

Reactions among these elements:
1. Dihydroxyacetone phosphate + NADH => Glycerol 3-phosphate + NAD; catalysed by Glycerol-3-phosphate dehydrogenase [NAD(+)], cytoplasmic (GPD1)
2. Octanoyl-CoA + Glycerol 3-phosphate => Coenzyme A + LysoPA(8:0/0:0); catalysed by Glycerol-3-phosphate acyltransferase (GPAM)

References:
PMID 16678169, PMID 21173190, PMID 22409430, PMID 18238778, PMID 16460752, PMID 24549054, PMID 7772607, PMID 14702039, PMID 17974005